pair10_40-400REF (csiro/PLUM): Arginine and proline metabolism
Organism: Pseudomonas aeruginosa PAO1
3 reactions and 2 genes.
The model file names no subsystems; reactions are grouped by the subsystem or pathway that their identifiers have in BiGG, VMH, KEGG or MetaCyc, so a group may be only a fragment of its pathway.

- N2-Acetyl-L-ornithine + 2-Oxoglutarate <-> N-Acetyl-L-glutamate 5-semialdehyde + L-Glutamate in the cytosol. acetylornithine transaminase (EC 2.6.1.11), encoded by aruC [PA0895].
- N-Acetyl-L-glutamate 5-semialdehyde + NADP+ + Phosphate <-> N-Acetyl-L-glutamyl 5-phosphate + H+ + NADPH in the cytosol. N-acetyl-g-glutamyl-phosphate reductase (EC 1.2.1.38), encoded by argC [PA0662].
- N-(omega)-Hydroxyarginine + NADPH + O2 -> L-Citrulline + Nitric oxide + H2O + H+ + NADP+ in the cytosol. Nitric Oxide Synthase (No Forming), no gene assigned.